Pathway: Cationic antimicrobial peptide (CAMP) resistance - Escherichia coli O55:H7 RM12579 (EPEC)
KEGG pathway elr01503
Organism: Escherichia coli O55:H7 RM12579 (EPEC) (Prokaryotes > Bacteria > Enterobacteria > Escherichia)
Derived from the reference map by orthology, which does not show that the pathway is active here.
Only part of this genome's gene assignments is listed here.
Class: Human Diseases > Drug resistance: antimicrobial

[Interactions and regulation (reference wiring, genes placed by orthology)]
C18G peptide activates ECO55CA74_06865 [phoQ].
ECO55CA74_06865 [phoQ] activates ECO55CA74_06870 [phoP].
ECO55CA74_06870 [phoP] induces expression of pagP, ECO55CA74_13825 [arnB], ECO55CA74_13830 [arnC], ECO55CA74_13835 [arnA], arnT and ECO55CA74_13860 [pmrD].
ECO55CA74_02800 [acrB] binds tolC.
ECO55CA74_00885 [lpxA] activates KDO2-lipid A.

[Genes]
ECO55CA74_00885: UDP-N-acetylglucosamine acyltransferase [K00677; EC 2.3.1.129]
ECO55CA74_14680: N-acetylmuramoyl-l-alanine amidase I [K01448; EC 3.5.1.28]
ECO55CA74_16535: N-acetylmuramoyl-L-alanine amidase [K01448; EC 3.5.1.28]
ECO55CA74_23950: N-acetylmuramoyl-l-alanine amidase II [K01448; EC 3.5.1.28]
ECO55CA74_22310: periplasmic protein disulfide isomerase I [K03673; EC 1.8.4.15]
ECO55CA74_23680: putative metal dependent hydrolase [K03760; EC 2.7.8.43]
ECO55CA74_19420: peptidyl-prolyl cis-trans isomerase A (rotamase A) [K03767; EC 5.2.1.8]
ECO55CA74_00795: serine endoprotease [K04771; EC 3.4.21.107]
arnT (ECO55CA74_13845): 4-amino-4-deoxy-L-arabinose transferase [K07264; EC 2.4.2.43]
ECO55CA74_06865: sensor protein PhoQ [K07637; EC 2.7.13.3]
cpxA (ECO55CA74_22610): two-component sensor protein [K07640; EC 2.7.13.3]
ECO55CA74_23670: sensor protein BasS/PmrB [K07643; EC 2.7.13.3]
ECO55CA74_06870: DNA-binding transcriptional regulator PhoP [K07660]
ECO55CA74_13825: UDP-4-amino-4-deoxy-L-arabinose--oxoglutarate aminotransferase [K07806; EC 2.6.1.87]
ECO55CA74_13835: bifunctional UDP-glucuronic acid decarboxylase/UDP-4-amino-4-deoxy-L-arabinose formyltransferase [K10011; EC 2.1.2.13, 1.1.1.305]
ECO55CA74_13830: undecaprenyl phosphate 4-deoxy-4-formamido-L-arabinose transferase [K10012; EC 2.4.2.53]
tolC (ECO55CA74_17930): outer membrane channel protein [K12340]
pagP (ECO55CA74_03855): phospholipid:lipid A palmitoyltransferase [K12973; EC 2.3.1.251]
ECO55CA74_20500: phosphoethanolamine transferase [K12975; EC 2.7.8.42]
ECO55CA74_02800: multidrug efflux system protein AcrB [K18138]
ECO55CA74_07975: antimicrobial peptide ABC transporter ATP-binding protein [K19229]
ECO55CA74_07970: antimicrobial peptide ABC system ATP-binding protein SapF [K19230]
ECO55CA74_06700: hypothetical protein [K19236]
ECO55CA74_13860: signal transduction protein PmrD [K19238]
